# Alanine, aspartate and glutamate metabolism - Helicobacter pylori 908
KEGG pathway hpi00250
Organism: Helicobacter pylori 908 (Prokaryotes > Bacteria > Campylobacterota > Helicobacter)
Derived from the reference map by orthology, which does not show that the pathway is active here.
Class: Metabolism > Amino acid metabolism

## Reactions
* L-Glutamate <=> Ammonia + 2-Oxoglutarate. L-Glutamate + NADP+ + H2O <=> 2-Oxoglutarate + Ammonia + NADPH + H+ (R00248, EC 1.4.1.4). Catalysed by glutamate dehydrogenase (NADP+): gdhA (hp908_1066).
* L-Glutamate => L-Glutamine. ATP + L-Glutamate + Ammonia <=> ADP + Orthophosphate + L-Glutamine (R00253, EC 6.3.1.2). Catalysed by glutamine synthetase: hp908_0510.
* L-Glutamine => Ammonia + L-Glutamate. L-Glutamine + H2O <=> L-Glutamate + Ammonia (R00256, EC 6.3.5.5). Catalysed by carbamoyl-phosphate synthase large subunit: carB (hp908_0932); carbamoyl-phosphate synthase small subunit: hp908_1238.
* L-Glutamine => Carbamoyl phosphate. 2 ATP + L-Glutamine + HCO3- + H2O <=> 2 ADP + Orthophosphate + L-Glutamate + Carbamoyl phosphate (R00575, EC 6.3.5.5). Catalysed by carbamoyl-phosphate synthase large subunit: carB; carbamoyl-phosphate synthase small subunit: hp908_1238.
* 2-Oxoglutaramate => 2-Oxoglutarate. 2-Oxoglutaramate + H2O <=> 2-Oxoglutarate + Ammonia (R00269, EC 3.5.1.3). Catalysed by omega-amidase: hp908_0324.
* L-Glutamine => D-Glucosamine 6-phosphate. L-Glutamine + D-Fructose 6-phosphate <=> L-Glutamate + D-Glucosamine 6-phosphate (R00768, EC 2.6.1.16). Catalysed by glutamine---fructose-6-phosphate transaminase (isomerizing): glmS (hp908_1518).
* (S)-1-Pyrroline-5-carboxylate <=> L-Glutamate. (S)-1-Pyrroline-5-carboxylate + NAD+ + 2 H2O <=> L-Glutamate + NADH + H+ (R00707, EC 1.2.1.88). Catalysed by RHH-type transcriptional regulator, proline utilization regulon repressor / proline dehydrogenase / delta 1-pyrroline-5-carboxylate dehydrogenase: hp908_0059.
* (S)-1-Pyrroline-5-carboxylate <=> L-Glutamate. (S)-1-Pyrroline-5-carboxylate + NADP+ + 2 H2O <=> L-Glutamate + NADPH + H+ (R00708, EC 1.2.1.88). Catalysed by RHH-type transcriptional regulator, proline utilization regulon repressor / proline dehydrogenase / delta 1-pyrroline-5-carboxylate dehydrogenase: hp908_0059.
* Pyruvate => L-Alanine. L-Alanine + NAD+ + H2O <=> Pyruvate + Ammonia + NADH + H+ (R00396, EC 1.4.1.1). Catalysed by alanine dehydrogenase: ald (hp908_1530).
* 2-Oxosuccinamate => Oxaloacetate. 2-Oxosuccinamate + H2O <=> Oxaloacetate + Ammonia (R00348, EC 3.5.1.3). Catalysed by omega-amidase: hp908_0324.
* L-Aspartate <=> Oxaloacetate. L-Aspartate + 2-Oxoglutarate <=> Oxaloacetate + L-Glutamate (R00355, EC 2.6.1.1). Catalysed by aspartate aminotransferase: hp908_0683.
* L-Aspartate => Fumarate. L-Aspartate <=> Fumarate + Ammonia (R00490, EC 4.3.1.1). Catalysed by aspartate ammonia-lyase: aspA (hp908_0662).
* L-Aspartate => N6-(1,2-Dicarboxyethyl)-AMP. GTP + IMP + L-Aspartate <=> GDP + Orthophosphate + N6-(1,2-Dicarboxyethyl)-AMP (R01135, EC 6.3.4.4). Catalysed by adenylosuccinate synthase: purA (hp908_0267).
* N6-(1,2-Dicarboxyethyl)-AMP => Fumarate. N6-(1,2-Dicarboxyethyl)-AMP <=> Fumarate + AMP (R01083, EC 4.3.2.2). Catalysed by adenylosuccinate lyase: purB (hp908_1107).
* L-Aspartate => N-Carbamoyl-L-aspartate. Carbamoyl phosphate + L-Aspartate <=> Orthophosphate + N-Carbamoyl-L-aspartate (R01397, EC 2.1.3.2). Catalysed by aspartate carbamoyltransferase catalytic subunit: pyrB (hp908_0376).
